A KEGG organism pathway
Organism: Caenorhabditis elegans (nematode) (Eukaryotes > Animals > other Ecdysozoa > Nematodes)
Genes are placed on KEGG's reference pathway by orthology. The organism may not use every step.

Reaction sequence 1:
Step 1: ADP => dADP. dADP + Thioredoxin disulfide + H2O <=> Thioredoxin + ADP (R02017, EC 1.17.4.1). Catalysed by ribonucleoside-diphosphate reductase subunit M1: rnr-1 (CELE_T23G5.1); ribonucleoside-diphosphate reductase subunit M2: rnr-2 (CELE_C03C10.3).
Step 2: dADP <=> dATP. ATP + dADP <=> ADP + dATP (R01137, EC 2.7.4.6). Catalysed by nucleoside-diphosphate kinase: ndk-1 (CELE_F25H2.5), R05G6.5 (CELE_R05G6.5).
Step 3: New starting compound: GDP => dGDP. dGDP + Thioredoxin disulfide + H2O <=> GDP + Thioredoxin (R02019, EC 1.17.4.1). Catalysed by ribonucleoside-diphosphate reductase subunit M1: rnr-1; ribonucleoside-diphosphate reductase subunit M2: rnr-2.
Step 4: dGDP <=> dGTP. ATP + dGDP <=> ADP + dGTP (R01857, EC 2.7.4.6). Catalysed by nucleoside-diphosphate kinase: ndk-1, R05G6.5.
Step 5: New starting compound: CDP => dCDP. dCDP + Thioredoxin disulfide + H2O <=> Thioredoxin + CDP (R02024, EC 1.17.4.1). Catalysed by ribonucleoside-diphosphate reductase subunit M1: rnr-1; ribonucleoside-diphosphate reductase subunit M2: rnr-2.
Step 6: dCDP <=> dCTP. ATP + dCDP <=> ADP + dCTP (R02326, EC 2.7.4.6). Catalysed by nucleoside-diphosphate kinase: ndk-1, R05G6.5.
Step 7: New starting compound: UDP <=> dUDP. dUDP + Thioredoxin disulfide + H2O <=> Thioredoxin + UDP (R02018, EC 1.17.4.1). Catalysed by ribonucleoside-diphosphate reductase subunit M1: rnr-1; ribonucleoside-diphosphate reductase subunit M2: rnr-2.
Step 8: dUDP <=> dUTP. ATP + dUDP <=> ADP + dUTP (R02331, EC 2.7.4.6). Catalysed by nucleoside-diphosphate kinase: ndk-1, R05G6.5.

Reaction sequence 2:
Step 1: AMP => IMP. AMP + H2O <=> IMP + Ammonia (R00181, EC 3.5.4.6). Catalysed by AMP deaminase: ampd-1 (CELE_C34F11.3).
Step 2: IMP => Inosine. IMP + H2O <=> Inosine + Orthophosphate (R01126, EC 3.1.3.5). Catalysed by 5'-nucleotidase: Y71H10B.1 (CELE_Y71H10B.1).
Step 3: From the substrate of step 1: AMP => Adenosine. AMP + H2O <=> Adenosine + Orthophosphate (R00183, EC 3.1.3.5). Catalysed by 5'-nucleotidase: Y71H10B.1.
Step 4: Adenosine => Inosine. Adenosine + H2O <=> Inosine + Ammonia (R01560, EC 3.5.4.4). Catalysed by adenosine deaminase: adah-1 (CELE_C06G3.5).
Step 5: Inosine <=> Hypoxanthine. Inosine + Orthophosphate <=> Hypoxanthine + alpha-D-Ribose 1-phosphate (R01863, EC 2.4.2.1). Catalysed by purine-nucleoside phosphorylase: pnp-1 (CELE_K02D7.1).
Step 6: Hypoxanthine => Xanthine. Hypoxanthine + NAD+ + H2O <=> Xanthine + NADH + H+ (R01768, EC 1.17.1.4). Catalysed by xanthine dehydrogenase/oxidase: xdh-1 (CELE_F55B11.1). Alternatively: Hypoxanthine + Oxygen + H2O <=> Xanthine + Hydrogen peroxide (R01769, EC 1.17.3.2). Catalysed by xanthine dehydrogenase/oxidase: xdh-1.
Step 7: Xanthine => Urate. Xanthine + NAD+ + H2O <=> Urate + NADH + H+ (R02103, EC 1.17.1.4). Catalysed by xanthine dehydrogenase/oxidase: xdh-1. Alternatively: Xanthine + H2O + Oxygen <=> Urate + Hydrogen peroxide (R02107, EC 1.17.3.2). Catalysed by xanthine dehydrogenase/oxidase: xdh-1.

Reaction sequence 3:
Step 1: IMP => Xanthosine 5'-phosphate. IMP + NAD+ + H2O <=> Xanthosine 5'-phosphate + NADH + H+ (R01130, EC 1.1.1.205). Catalysed by IMP dehydrogenase: T22D1.3 (CELE_T22D1.3).
Step 2: Xanthosine 5'-phosphate => GMP. ATP + Xanthosine 5'-phosphate + Ammonia <=> AMP + Diphosphate + GMP (R01230, EC 6.3.5.2). Catalysed by GMP synthase (glutamine-hydrolysing): gmps-1 (CELE_M106.4). Alternatively: ATP + Xanthosine 5'-phosphate + L-Glutamine + H2O <=> AMP + Diphosphate + GMP + L-Glutamate (R01231, EC 6.3.5.2). Catalysed by GMP synthase (glutamine-hydrolysing): gmps-1.
Step 3: GMP <=> GDP. ATP + GMP <=> ADP + GDP (R00332, EC 2.7.4.8). Catalysed by guanylate kinase: guk-1 (CELE_T03F1.8).
Step 4: GDP <=> GTP. ATP + GDP <=> ADP + GTP (R00330, EC 2.7.4.6). Catalysed by nucleoside-diphosphate kinase: ndk-1, R05G6.5.

Reaction sequence 4:
Step 1: UMP <=> UDP. ATP + UMP <=> ADP + UDP (R00158, EC 2.7.4.14). Catalysed by UMP-CMP kinase: C29F7.3 (CELE_C29F7.3), F40F8.1 (CELE_F40F8.1).
Step 2: UDP <=> UTP. ATP + UDP <=> ADP + UTP (R00156, EC 2.7.4.6). Catalysed by nucleoside-diphosphate kinase: ndk-1, R05G6.5.
Step 3: UTP => CTP. ATP + UTP + Ammonia <=> ADP + Orthophosphate + CTP (R00571, EC 6.3.4.2). Catalysed by CTP synthase: ctps-1 (CELE_W06H3.3). Alternatively: ATP + UTP + L-Glutamine + H2O <=> ADP + Orthophosphate + CTP + L-Glutamate (R00573, EC 6.3.4.2). Catalysed by CTP synthase: ctps-1.
Step 4: CTP <=> CDP. ATP + CDP <=> ADP + CTP (R00570, EC 2.7.4.6). Catalysed by nucleoside-diphosphate kinase: ndk-1, R05G6.5.

Reaction sequence 5:
Step 1: IMP => N6-(1,2-Dicarboxyethyl)-AMP. GTP + IMP + L-Aspartate <=> GDP + Orthophosphate + N6-(1,2-Dicarboxyethyl)-AMP (R01135, EC 6.3.4.4). Catalysed by adenylosuccinate synthase: adss-1 (CELE_C37H5.6).
Step 2: N6-(1,2-Dicarboxyethyl)-AMP => AMP. N6-(1,2-Dicarboxyethyl)-AMP <=> Fumarate + AMP (R01083, EC 4.3.2.2). Catalysed by adenylosuccinate lyase: adsl-1 (CELE_R06C7.5).
Step 3: AMP <=> ADP. ATP + AMP <=> 2 ADP (R00127, EC 2.7.4.3). Catalysed by adenylate kinase: let-754 (CELE_C29E4.8), F38B2.4 (CELE_F38B2.4), ZK673.2 (CELE_ZK673.2); adenylate kinase: E02H1.6 (CELE_E02H1.6).
Step 4: ADP <=> ATP. ATP + NDP <=> ADP + Nucleoside triphosphate (R00331, EC 2.7.4.6). Catalysed by nucleoside-diphosphate kinase: ndk-1, R05G6.5.

Reaction sequence 6 (genes listed for only part of it):
Step 1: UDP <=> dUDP. Reaction R02018 (rnr-1, rnr-2), as in step 7 of reaction sequence 1.
Step 2: dUDP <=> dUTP. Reaction R02331 (ndk-1, R05G6.5), as in step 8 of reaction sequence 1.
Step 3: dUTP => dUMP. dUTP + H2O <=> dUMP + Diphosphate (R02100, EC 3.6.1.23). Catalysed by dUTP diphosphatase: dut-1 (CELE_K07A1.2).
Step 4: dUMP => dTMP. Reaction R02101 or R06613. No gene is listed for this step.
Step 5: dTMP => dTDP. ATP + dTMP <=> ADP + dTDP (R02094, EC 2.7.4.9). Catalysed by dTMP kinase: dtmk-1 (CELE_R53.2).
Step 6: dTDP <=> dTTP. ATP + dTDP <=> ADP + dTTP (R02093, EC 2.7.4.6). Catalysed by nucleoside-diphosphate kinase: ndk-1, R05G6.5.

Reaction sequence 7 (genes listed for only part of it):
Step 1: GMP => Guanosine. GMP + H2O <=> Guanosine + Orthophosphate (R01227, EC 3.1.3.5). Catalysed by 5'-nucleotidase: Y71H10B.1.
Step 2: Guanosine <=> Guanine. Guanosine + Orthophosphate <=> Guanine + alpha-D-Ribose 1-phosphate (R02147, EC 2.4.2.1). Catalysed by purine-nucleoside phosphorylase: pnp-1.
Step 3: Guanine => Xanthine. Reaction R01676. No gene is listed for this step.
Step 4: Xanthine => Urate. Reaction R02103 (xdh-1), as in step 7 of reaction sequence 2. Alternatively: Reaction R02107 (xdh-1), as in step 7 of reaction sequence 2.

Further reactions:
* Adenine <=> AMP. AMP + Diphosphate <=> Adenine + 5-Phospho-alpha-D-ribose 1-diphosphate (R00190, EC 2.4.2.7). Catalysed by adenine phosphoribosyltransferase: aprt-1 (CELE_T19B4.3).
* Hypoxanthine => IMP. IMP + Diphosphate <=> Hypoxanthine + 5-Phospho-alpha-D-ribose 1-diphosphate (R01132, EC 2.4.2.8). Catalysed by hypoxanthine phosphoribosyltransferase: hprt-1 (CELE_Y105E8B.5).
* GDP => GMP. GDP + H2O <=> GMP + Orthophosphate (R00328, EC 3.6.1.6). Catalysed by ectonucleoside triphosphate diphosphohydrolase 5/6: uda-1 (CELE_K08H10.4); soluble calcium-activated nucleotidase 1: apy-1 (CELE_F08C6.6), ZK563.7 (CELE_ZK563.7); ectonucleoside triphosphate diphosphohydrolase 4: mig-23 (CELE_R07E4.4).
* GMP => IMP. IMP + Ammonia + NADP+ <=> GMP + NADPH + H+ (R01134, EC 1.7.1.7). Catalysed by GMP reductase: gmpr-1 (CELE_F32D1.5).
* dGMP => Deoxyguanosine. dGMP + H2O <=> Deoxyguanosine + Orthophosphate (R01968, EC 3.1.3.5, 3.1.3.89). Catalysed by 5'-nucleotidase: Y71H10B.1; 5'-deoxynucleotidase: F45F2.9 (CELE_F45F2.9).
* Deoxyguanosine <=> Guanine. Deoxyguanosine + Orthophosphate <=> Guanine + 2-Deoxy-D-ribose 1-phosphate (R01969, EC 2.4.2.1). Catalysed by purine-nucleoside phosphorylase: pnp-1.
* Guanine => GMP. GMP + Diphosphate <=> Guanine + 5-Phospho-alpha-D-ribose 1-diphosphate (R01229, EC 2.4.2.8). Catalysed by hypoxanthine phosphoribosyltransferase: hprt-1.
* dGMP <=> dGDP. ATP + dGMP <=> ADP + dGDP (R02090, EC 2.7.4.8). Catalysed by guanylate kinase: guk-1.
* UMP => Uridine. UMP + H2O <=> Uridine + Orthophosphate (R00963, EC 3.1.3.5). Catalysed by 5'-nucleotidase: Y71H10B.1.
* Uridine => UMP. ATP + Uridine <=> ADP + UMP (R00964, EC 2.7.1.48). Catalysed by uridine kinase: B0001.4 (CELE_B0001.4), F19B6.1 (CELE_F19B6.1).
* Uridine => UMP. GTP + Uridine <=> GDP + UMP (R00968, EC 2.7.1.48). Catalysed by uridine kinase: B0001.4, F19B6.1.
* Uridine <=> Uracil. Uridine + Orthophosphate <=> Uracil + alpha-D-Ribose 1-phosphate (R01876, EC 2.4.2.3). Catalysed by uridine phosphorylase: upp-1 (CELE_ZK783.2).
* CMP => Cytidine. CMP + H2O <=> Cytidine + Orthophosphate (R00511, EC 3.1.3.5, 3.1.3.91). Catalysed by 5'-nucleotidase: Y71H10B.1; 7-methylguanosine nucleotidase: F25B5.3 (CELE_F25B5.3), Y10G11A.1 (CELE_Y10G11A.1).
* Cytidine => CMP. ATP + Cytidine <=> ADP + CMP (R00513, EC 2.7.1.48). Catalysed by uridine kinase: B0001.4, F19B6.1.
* CMP <=> CDP. ATP + CMP <=> ADP + CDP (R00512, EC 2.7.4.14). Catalysed by UMP-CMP kinase: C29F7.3, F40F8.1.
* Cytidine => CMP. GTP + Cytidine <=> GDP + CMP (R00517, EC 2.7.1.48). Catalysed by uridine kinase: B0001.4, F19B6.1.
* Cytidine => Uridine. Cytidine + H2O <=> Uridine + Ammonia (R01878, EC 3.5.4.5). Catalysed by cytidine deaminase: cdd-1 (CELE_C47D2.2), cdd-2 (CELE_F49E8.4).
* dCMP => dUMP. dCMP + H2O <=> dUMP + Ammonia (R01663, EC 3.5.4.12). Catalysed by dCMP deaminase: ZK643.2 (CELE_ZK643.2).
* dUMP => dUDP. ATP + dUMP <=> ADP + dUDP (R02098, EC 2.7.4.9). Catalysed by dTMP kinase: dtmk-1.
* dUMP => Deoxyuridine. dUMP + H2O <=> Deoxyuridine + Orthophosphate (R02102, EC 3.1.3.5, 3.1.3.89). Catalysed by 5'-nucleotidase: Y71H10B.1; 5'-deoxynucleotidase: F45F2.9.
* Deoxyuridine => dUMP. ATP + Deoxyuridine <=> ADP + dUMP (R02099, EC 2.7.1.21). Catalysed by thymidine kinase: thk-1 (CELE_Y43C5A.5).
* dCMP => Deoxycytidine. dCMP + H2O <=> Deoxycytidine + Orthophosphate (R01664, EC 3.1.3.5, 3.1.3.89). Catalysed by 5'-nucleotidase: Y71H10B.1; 5'-deoxynucleotidase: F45F2.9.
* dCMP <=> dCDP. ATP + dCMP <=> ADP + dCDP (R01665, EC 2.7.4.14). Catalysed by UMP-CMP kinase: C29F7.3, F40F8.1.
* Deoxycytidine => Deoxyuridine. Deoxycytidine + H2O <=> Deoxyuridine + Ammonia (R02485, EC 3.5.4.5). Catalysed by cytidine deaminase: cdd-1, cdd-2.
* dTMP => Thymidine. dTMP + H2O <=> Thymidine + Orthophosphate (R01569, EC 3.1.3.5, 3.1.3.89). Catalysed by 5'-nucleotidase: Y71H10B.1; 5'-deoxynucleotidase: F45F2.9.
* Thymidine => dTMP. ATP + Thymidine <=> ADP + dTMP (R01567, EC 2.7.1.21). Catalysed by thymidine kinase: thk-1.
* Adenosine <=> AMP. ATP + Adenosine <=> ADP + AMP (R00185, EC 2.7.1.20). Catalysed by adenosine kinase: adk-1 (CELE_R07H5.8).
* Adenosine <=> Adenine. Adenosine + Orthophosphate <=> Adenine + alpha-D-Ribose 1-phosphate (R01561, EC 2.4.2.1). Catalysed by purine-nucleoside phosphorylase: pnp-1.
* Xanthine => Xanthosine 5'-phosphate. Xanthosine 5'-phosphate + Diphosphate <=> Xanthine + 5-Phospho-alpha-D-ribose 1-diphosphate (R02142, EC 2.4.2.8). Catalysed by hypoxanthine phosphoribosyltransferase: hprt-1.
* Xanthosine 5'-phosphate => Xanthosine. Xanthosine 5'-phosphate + H2O <=> Xanthosine + Orthophosphate (R02719, EC 3.1.3.5). Catalysed by 5'-nucleotidase: Y71H10B.1.
* Xanthosine <=> Xanthine. Xanthosine + Orthophosphate <=> Xanthine + alpha-D-Ribose 1-phosphate (R02297, EC 2.4.2.1). Catalysed by purine-nucleoside phosphorylase: pnp-1.
* XTP => Xanthosine 5'-phosphate. XTP + H2O <=> Xanthosine 5'-phosphate + Diphosphate (R02720, EC 3.6.1.66). Catalysed by XTP/dITP diphosphohydrolase: hap-1 (CELE_ZC395.7).
* dIDP <=> dITP. ATP + dIDP <=> ADP + dITP (R03530, EC 2.7.4.6). Catalysed by nucleoside-diphosphate kinase: ndk-1, R05G6.5.
* dITP => 2'-Deoxyinosine 5'-phosphate. dITP + H2O <=> 2'-Deoxyinosine 5'-phosphate + Diphosphate (R03531, EC 3.6.1.66). Catalysed by XTP/dITP diphosphohydrolase: hap-1.
* 2'-Deoxyinosine 5'-phosphate => Deoxyinosine. 2'-Deoxyinosine 5'-phosphate + H2O <=> Deoxyinosine + Orthophosphate (R12958, EC 3.1.3.5, 3.1.3.89). Catalysed by 5'-nucleotidase: Y71H10B.1; 5'-deoxynucleotidase: F45F2.9.
* Deoxyinosine <=> Hypoxanthine. Deoxyinosine + Orthophosphate <=> Hypoxanthine + 2-Deoxy-D-ribose 1-phosphate (R02748, EC 2.4.2.1). Catalysed by purine-nucleoside phosphorylase: pnp-1.
* IDP <=> ITP. ATP + IDP <=> ADP + ITP (R00722, EC 2.7.4.6). Catalysed by nucleoside-diphosphate kinase: ndk-1, R05G6.5.
* IDP => IMP. IDP + H2O <=> IMP + Orthophosphate (R00961, EC 3.6.1.6). Catalysed by ectonucleoside triphosphate diphosphohydrolase 5/6: uda-1; soluble calcium-activated nucleotidase 1: apy-1, ZK563.7; ectonucleoside triphosphate diphosphohydrolase 4: mig-23.
* dAMP <=> dADP. ATP + dAMP <=> ADP + dADP (R01547, EC 2.7.4.3). Catalysed by adenylate kinase: let-754, F38B2.4, ZK673.2; adenylate kinase: E02H1.6.
* dAMP => Deoxyadenosine. dAMP + H2O <=> Deoxyadenosine + Orthophosphate (R02088, EC 3.1.3.5, 3.1.3.89). Catalysed by 5'-nucleotidase: Y71H10B.1; 5'-deoxynucleotidase: F45F2.9.
* Deoxyadenosine => Deoxyinosine. Deoxyadenosine + H2O <=> Deoxyinosine + Ammonia (R02556, EC 3.5.4.4). Catalysed by adenosine deaminase: adah-1.
* Deoxyadenosine <=> Adenine. Deoxyadenosine + Orthophosphate <=> Adenine + 2-Deoxy-D-ribose 1-phosphate (R02557, EC 2.4.2.1). Catalysed by purine-nucleoside phosphorylase: pnp-1.

This pathway is Nucleotide metabolism - Caenorhabditis elegans (nematode).
KEGG pathway cel01232
Class: Pathway map

Modules complete in this genome:
* Adenine ribonucleotide biosynthesis, IMP => ADP,ATP (M00049)
* Guanine ribonucleotide biosynthesis, IMP => GDP,GTP (M00050)
* Pyrimidine ribonucleotide biosynthesis, UMP => UDP/UTP,CDP/CTP (M00052)
* Deoxyribonucleotide biosynthesis, ADP/GDP/CDP/UDP => dATP/dGTP/dCTP/dUTP (M00053)
* Adenine ribonucleotide degradation, AMP => Urate (M00958)
